output_pathwaytools_sf301 (PaulineGHG/aucomana), a genome-scale metabolic model of an organism or community that the file does not name: subsystems with one or two reactions (part 2 of 5)

1. chorismate mutase-P and prephenate dehydratase
   chorismate <-> prephenate  (cytosol)
   Genes: (SF2660) or (SF2659)
Subsystem: L-tyrosine biosynthesis III

1. citrate lyase synthetase (citrate (pro-3S)-lyase ligase)
   a holo [citrate lyase acyl-carrier protein] + acetate + ATP -> an acetyl-holo [citrate lyase acyl-carrier protein] + diphosphate + AMP  (cytosol)
   Genes: SF0535
Subsystem: citrate lyase activation

1. citrate lyase
   a citryl-holo [citrate lyase acyl-carrier protein] -> oxaloacetate + an acetyl-holo [citrate lyase acyl-carrier protein] + H+  (cytosol)
   Genes: (SF0534) or (SF0533) or (SF0532)
2. citrate lyase
   citrate + an acetyl-holo [citrate lyase acyl-carrier protein] + H+ -> a citryl-holo [citrate lyase acyl-carrier protein] + acetate  (cytosol)
   Genes: (SF0534) or (SF0533) or (SF0532)
Subsystem: citrate degradation

1. cob(I)alamin adenolsyltransferase
   cob(I)alamin-[corrinoid adenosyltranferase] + ATP -> adenosylcob(III)alamin-[corrinoid adenosyltranferase] + triphosphate  (cytosol)
   Genes: SF1272
Subsystem: adenosylcobalamin salvage from cobalamin

1. cob(I)alamin adenolsyltransferase
   cob(I)alamin-[corrinoid adenosyltranferase] + ATP -> adenosylcob(III)alamin-[corrinoid adenosyltranferase] + triphosphate  (cytosol)
   Genes: SF1272
Subsystem: cobalamin salvage (eukaryotic)

1. cobalamin 5-phosphate synthase
   adenosylcobinamide-GDP + α-ribazole 5'-phosphate -> adenosylcobalamin 5'-phosphate + GMP + H+  (cytosol)
   Genes: SF2060
Subsystem: adenosylcobalamin biosynthesis from adenosylcobinamide-GDP II

1. cobalamin 5-phosphate synthase
   adenosylcobinamide-GDP + α-ribazole 5'-phosphate -> adenosylcobalamin 5'-phosphate + GMP + H+  (cytosol)
   Genes: SF2060
Subsystem: adenosylcobalamin biosynthesis from adenosylcobinamide-GDP I

1. cobinamide kinase-cobinamide phosphate guanylyltransferase
   H+ + adenosyl-cobinamide phosphate + GTP -> adenosylcobinamide-GDP + diphosphate  (cytosol)
   Genes: SF2061
2. cobalamin 5-phosphate synthase
   adenosylcobinamide-GDP + α-ribazole 5'-phosphate -> adenosylcobalamin 5'-phosphate + GMP + H+  (cytosol)
   Genes: SF2060
Subsystem: superpathway of adenosylcobalamin salvage from cobinamide II

1. cobinamide kinase-cobinamide phosphate guanylyltransferase
   H+ + adenosyl-cobinamide phosphate + GTP -> adenosylcobinamide-GDP + diphosphate  (cytosol)
   Genes: SF2061
2. flavodoxin 1
   a [reduced flavoprotein] + 2 cob(II)yrinate a,c-diamide-[corrinoid adenosyltranferase] -> an [oxidized flavoprotein] + 2 cob(I)yrinate a,c-diamide-[corrinoid adenosyltranferase] + 2 H+  (cytosol)
   Genes: SF0609
Subsystem: adenosylcobinamide-GDP biosynthesis from cobyrinate a,c-diamide

1. cobinamide kinase-cobinamide phosphate guanylyltransferase
   H+ + adenosyl-cobinamide phosphate + GTP -> adenosylcobinamide-GDP + diphosphate  (cytosol)
   Genes: SF2061
2. RXN-19338
   a [reduced flavoprotein] + 2 [corrinoid adenosyltranferase]-cob(II)inamide -> an [oxidized flavoprotein] + 2 H+ + 2 [corrinoid adenosyltranferase]-cob(I)inamide  (cytosol)
Subsystem: adenosylcobinamideGDP salvage from cobinamide II

1. CTP synthetase
   ATP + L-glutamine + UTP + H2O -> 2 H+ + ADP + phosphate + CTP + L-glutamate  (cytosol)
   Genes: SF2795
Subsystem: UTP and CTP dephosphorylation I

1. CTP synthetase
   ATP + L-glutamine + UTP + H2O -> 2 H+ + ADP + phosphate + CTP + L-glutamate  (cytosol)
   Genes: SF2795
Subsystem: UTP and CTP dephosphorylation II

1. cytidine/deoxycytidine deaminase
   H+ + cytidine + H2O -> uridine + ammonium  (cytosol)
   Genes: SF2228
Subsystem: pyrimidine ribonucleosides salvage II

1. cytidine/deoxycytidine deaminase
   H+ + cytidine + H2O -> uridine + ammonium  (cytosol)
   Genes: SF2228
2. uridine phosphorylase
   phosphate + uridine <-> α-D-ribose-1-phosphate + uracil  (cytosol)
   Genes: SF3909
Subsystem: pyrimidine ribonucleosides degradation

1. putative cytochrome oxidase subunit
   4 a reduced c-type cytochrome [extracellular] + 8 H+ [cytosol] + dioxygen [cytosol] -> 4 H+ [extracellular] + 2 H2O [cytosol] + 4 an oxidized c-type cytochrome [extracellular]
   Genes: (SF2772) or (SF2465) or (SF1467)
2. NADH dehydrogenase I
   5 H+ [cytosol] + a ubiquinone [cytosol] + NADH [cytosol] <-> 4 H+ [extracellular] + NAD+ [cytosol] + an ubiquinol [cytosol]
   Genes: (SF2354) or (SF2363) or (SF2357) or (SF2362) or (SF2364) or (SF2352) or (SF2359) or (SF2360) or (SF2361) or (SF2353) or (SF2356) or (SF2358) or (SF2355)
Subsystem: Fe(II) oxidation

1. putative cytochrome oxidase subunit
   4 a reduced c-type cytochrome [extracellular] + 8 H+ [cytosol] + dioxygen [cytosol] -> 4 H+ [extracellular] + 2 H2O [cytosol] + 4 an oxidized c-type cytochrome [extracellular]
   Genes: (SF2772) or (SF2465) or (SF1467)
Subsystem: arsenite to oxygen electron transfer (via azurin)

1. putative cytochrome oxidase subunit
   4 a reduced c-type cytochrome [extracellular] + 8 H+ [cytosol] + dioxygen [cytosol] -> 4 H+ [extracellular] + 2 H2O [cytosol] + 4 an oxidized c-type cytochrome [extracellular]
   Genes: (SF2772) or (SF2465) or (SF1467)
2. succinate dehydrogenase, iron sulfur protein
   a ubiquinone + succinate -> an ubiquinol + fumarate  (cytosol)
   Genes: (SF0576) or (SF0573) or (SF0574)
Subsystem: aerobic respiration II (cytochrome c) (yeast)

1. putative cytochrome oxidase subunit
   4 a reduced c-type cytochrome [extracellular] + 8 H+ [cytosol] + dioxygen [cytosol] -> 4 H+ [extracellular] + 2 H2O [cytosol] + 4 an oxidized c-type cytochrome [extracellular]
   Genes: (SF2772) or (SF2465) or (SF1467)
Subsystem: arsenite oxidation I (respiratory)

1. D-deoxyribose 1,5-phosphomutase
   2-deoxy-α-D-ribose 1-phosphate <-> 2-deoxy-D-ribose 5-phosphate  (cytosol)
   Genes: SF4415
2. 2-deoxyribose-5-phosphate aldolase
   2-deoxy-D-ribose 5-phosphate <-> acetaldehyde + D-glyceraldehyde 3-phosphate  (cytosol)
   Genes: SF4413
Subsystem: 2'-deoxy-alpha-D-ribose 1-phosphate degradation

1. nucleoside diphosphate kinase
   dADP + ATP -> dATP + ADP  (cytosol)
   Genes: SF2564
2. nucleoside diphosphate kinase
   dGDP + ATP -> dGTP + ADP  (cytosol)
   Genes: SF2564
Subsystem: purine deoxyribonucleosides salvage

1. 7,8-diaminopelargonic acid synthetase
   S-adenosyl-L-methionine + (8S)-8-amino-7-oxononanoate <-> S-adenosyl-4-methylsulfanyl-2-oxobutanoate + (7R,8S)-diaminononanoate  (cytosol)
   Genes: SF0725
2. dethiobiotin synthetase
   (7R,8S)-diaminononanoate + CO2 + ATP -> dethiobiotin + phosphate + ADP + 3 H+  (cytosol)
   Genes: SF0728
Subsystem: biotin biosynthesis from 8-amino-7-oxononanoate I

1. L-fuculose-1-phosphate aldolase
   D-ribulose 1-phosphate -> glycolaldehyde + glycerone phosphate  (cytosol)
   Genes: SF2814
2. L-fucose isomerase
   D-Arabinose <-> D-ribulose  (cytosol)
   Genes: SF2816
Subsystem: D-arabinose degradation I

1. L-fucose isomerase
   D-Arabinose <-> D-ribulose  (cytosol)
   Genes: SF2816
Subsystem: D-arabinose degradation II

1. 2-oxo-3-deoxygalactonate kinase
   2-dehydro-3-deoxy-D-galactonate + ATP -> H+ + 2-dehydro-3-deoxy-D-galactonate 6-phosphate + ADP  (cytosol)
   Genes: SF3770
Subsystem: D-galactonate degradation

1. 2-oxo-3-deoxygalactonate kinase
   2-dehydro-3-deoxy-D-galactonate + ATP -> H+ + 2-dehydro-3-deoxy-D-galactonate 6-phosphate + ADP  (cytosol)
   Genes: SF3770
Subsystem: L-glucose degradation

1. ketodeoxygluconokinase
   2-dehydro-3-deoxy-D-gluconate + ATP -> H+ + 2-dehydro-3-deoxy-D-gluconate 6-phosphate + ADP  (cytosol)
   Genes: SF3557
Subsystem: alginate degradation

1. ketodeoxygluconokinase
   2-dehydro-3-deoxy-D-gluconate + ATP -> H+ + 2-dehydro-3-deoxy-D-gluconate 6-phosphate + ADP  (cytosol)
   Genes: SF3557
2. 2-keto-3-deoxygluconate 6-phosphate aldolase and 2-keto-4-hydroxyglutarate aldolase
   2-dehydro-3-deoxy-D-gluconate 6-phosphate -> pyruvate + D-glyceraldehyde 3-phosphate  (cytosol)
   Genes: SF1860
Subsystem: 3,6-anhydro-alpha-L-galactopyranose degradation

1. ketodeoxygluconokinase
   2-dehydro-3-deoxy-D-gluconate + ATP -> H+ + 2-dehydro-3-deoxy-D-gluconate 6-phosphate + ADP  (cytosol)
   Genes: SF3557
2. 2-keto-3-deoxygluconate 6-phosphate aldolase and 2-keto-4-hydroxyglutarate aldolase
   2-dehydro-3-deoxy-D-gluconate 6-phosphate -> pyruvate + D-glyceraldehyde 3-phosphate  (cytosol)
   Genes: SF1860
Subsystem: 4-deoxy-L-threo-hex-4-enopyranuronate degradation

1. 2-deoxyribose-5-phosphate aldolase
   2-deoxy-D-ribose 5-phosphate <-> acetaldehyde + D-glyceraldehyde 3-phosphate  (cytosol)
   Genes: SF4413
Subsystem: 2-deoxy-D-ribose degradation I

1. dethiobiotin synthetase
   (7R,8S)-diaminononanoate + CO2 + ATP -> dethiobiotin + phosphate + ADP + 3 H+  (cytosol)
   Genes: SF0728
Subsystem: biotin biosynthesis from 8-amino-7-oxononanoate II

1. ribonucleoside-diphosphate reductase 1, beta subunit, B2
   GDP + a reduced thioredoxin -> dGDP + an oxidized thioredoxin + H2O  (cytosol)
   Genes: (SF2317) or (SF2703) or (SF2704)
2. nucleoside diphosphate kinase
   dGDP + ATP -> dGTP + ADP  (cytosol)
   Genes: SF2564
Subsystem: guanosine deoxyribonucleotides de novo biosynthesis I

1. enterochelin synthetase, component D
   ATP + 2,3-dihydroxybenzoate + H+ -> (2,3-dihydroxybenzoyl)adenylate + diphosphate  (cytosol)
   Genes: (SF0509) or (SF0495)
Subsystem: anguibactin biosynthesis

1. enterochelin synthetase, component D
   ATP + 2,3-dihydroxybenzoate + H+ -> (2,3-dihydroxybenzoyl)adenylate + diphosphate  (cytosol)
   Genes: (SF0509) or (SF0495)
Subsystem: vibriobactin biosynthesis

1. enterochelin synthetase, component D
   ATP + 2,3-dihydroxybenzoate + H+ -> (2,3-dihydroxybenzoyl)adenylate + diphosphate  (cytosol)
   Genes: (SF0509) or (SF0495)
Subsystem: acinetobactin biosynthesis

1. enterochelin synthetase, component D
   ATP + 2,3-dihydroxybenzoate + H+ -> (2,3-dihydroxybenzoyl)adenylate + diphosphate  (cytosol)
   Genes: (SF0509) or (SF0495)
Subsystem: bacillibactin biosynthesis

1. diacylglycerol kinase
   a 1,2-diacyl-sn-glycerol + ATP -> H+ + a 1,2-diacyl-sn-glycerol 3-phosphate + ADP  (cytosol)
   Genes: SF4163
Subsystem: phosphatidate metabolism, as a signaling molecule

1. dihydrofolate reductase type I
   a 7,8-dihydrofolate + NADPH + H+ -> a tetrahydrofolate + NADP+  (cytosol)
   Genes: SF0045
2. 7,8-dihydropteroate synthase
   (7,8-dihydropterin-6-yl)methyl diphosphate + 4-aminobenzoate -> 7,8-dihydropteroate + diphosphate  (cytosol)
   Genes: SF3217
Subsystem: tetrahydrofolate biosynthesis

1. anaerobic dimethyl sulfoxide reductase
   a menaquinol [cytosol] + dimethyl sulfoxide [extracellular] -> a menaquinone [cytosol] + H2O [extracellular] + dimethyl sulfide [extracellular]
   Genes: (SF1607) or (SF0855) or (SF1598) or (SF0854) or (SF0853)
Subsystem: NADH to dimethyl sulfoxide electron transfer

1. anaerobic dimethyl sulfoxide reductase
   a menaquinol [cytosol] + dimethyl sulfoxide [extracellular] -> a menaquinone [cytosol] + H2O [extracellular] + dimethyl sulfide [extracellular]
   Genes: (SF1607) or (SF0855) or (SF1598) or (SF0854) or (SF0853)
2. hydrogen:menaquinone oxidoreductase
   a menaquinone [cytosol] + 2 H+ [cytosol] + H2 [extracellular] <-> a menaquinol [cytosol] + 2 H+ [extracellular]
   Genes: (SF0975) or (SF3042) or (SF3043) or (SF3041)
Subsystem: hydrogen to dimethyl sulfoxide electron transfer

1. anaerobic dimethyl sulfoxide reductase
   a menaquinol [cytosol] + dimethyl sulfoxide [extracellular] -> a menaquinone [cytosol] + H2O [extracellular] + dimethyl sulfide [extracellular]
   Genes: (SF1607) or (SF0855) or (SF1598) or (SF0854) or (SF0853)
2. formate dehydrogenase (menaquinone)
   a menaquinone [cytosol] + 2 H+ [cytosol] + formate [extracellular] -> a menaquinol [cytosol] + CO2 [extracellular] + H+ [extracellular]
   Genes: (SF3968) or (SF1750) or (SF1751) or (SF3970) or (SF3969) or (SF1749)
Subsystem: formate to dimethyl sulfoxide electron transfer

1. 3,4 dihydroxy-2-butanone-4-phosphate synthase
   D-ribulose 5-phosphate -> H+ + formate + 1-deoxy-L-glycero-tetrulose 4-phosphate  (cytosol)
   Genes: SF3081
2. riboflavin synthase, beta chain
   H+ + 2 6,7-dimethyl-8-(1-D-ribityl)lumazine -> 5-amino-6-(D-ribitylamino)uracil + riboflavin  (cytosol)
   Genes: (SF0352) or (SF1690)
Subsystem: flavin biosynthesis II (archaea)

1. fermentative D-lactate dehydrogenase
   (R)-lactate + NAD+ <-> pyruvate + NADH + H+  (cytosol)
   Genes: SF1814
Subsystem: L-alanine degradation II (to D-lactate)

1. fermentative D-lactate dehydrogenase
   (R)-lactate + NAD+ <-> pyruvate + NADH + H+  (cytosol)
   Genes: SF1814
Subsystem: PWY-8274

1. fermentative D-lactate dehydrogenase
   (R)-lactate + NAD+ <-> pyruvate + NADH + H+  (cytosol)
   Genes: SF1814
Subsystem: PWY-8188

1. fermentative D-lactate dehydrogenase
   (R)-lactate + NAD+ <-> pyruvate + NADH + H+  (cytosol)
   Genes: SF1814
Subsystem: vancomycin resistance I

1. 1,4-dihydroxy-2-naphthoate octaprenyltransferase
   all-trans-octaprenyl diphosphate + 1,4-dihydroxy-2-naphthoate + H+ -> demethylmenaquinol-8 + diphosphate + CO2  (cytosol)
   Genes: SF4008
Subsystem: demethylmenaquinol-8 biosynthesis I

1. glucose-1-phosphate thymidylyltransferase
   dTTP + H+ + α-D-glucopyranose 1-phosphate -> dTDP-α-D-glucose + diphosphate  (cytosol)
   Genes: (SF3863) or (SF2102)
2. dTDP-glucose 4,6-dehydratase
   dTDP-α-D-glucose -> H2O + dTDP-4-dehydro-6-deoxy-α-D-glucopyranose  (cytosol)
   Genes: (SF2104) or (SF3862)
Subsystem: dTDP-D-olivose, dTDP-D-oliose and dTDP-D-mycarose biosynthesis

1. glucose-1-phosphate thymidylyltransferase
   dTTP + H+ + α-D-glucopyranose 1-phosphate -> dTDP-α-D-glucose + diphosphate  (cytosol)
   Genes: (SF3863) or (SF2102)
2. dTDP-glucose 4,6-dehydratase
   dTDP-α-D-glucose -> H2O + dTDP-4-dehydro-6-deoxy-α-D-glucopyranose  (cytosol)
   Genes: (SF2104) or (SF3862)
Subsystem: dTDP-D-desosamine biosynthesis

1. glucose-1-phosphate thymidylyltransferase
   dTTP + H+ + α-D-glucopyranose 1-phosphate -> dTDP-α-D-glucose + diphosphate  (cytosol)
   Genes: (SF3863) or (SF2102)
2. dTDP-glucose 4,6-dehydratase
   dTDP-α-D-glucose -> H2O + dTDP-4-dehydro-6-deoxy-α-D-glucopyranose  (cytosol)
   Genes: (SF2104) or (SF3862)
Subsystem: dTDP-D-forosamine biosynthesis

1. glucose-1-phosphate thymidylyltransferase
   dTTP + H+ + α-D-glucopyranose 1-phosphate -> dTDP-α-D-glucose + diphosphate  (cytosol)
   Genes: (SF3863) or (SF2102)
2. dTDP-glucose 4,6-dehydratase
   dTDP-α-D-glucose -> H2O + dTDP-4-dehydro-6-deoxy-α-D-glucopyranose  (cytosol)
   Genes: (SF2104) or (SF3862)
Subsystem: dTDP-beta-L-4-epi-vancosamine biosynthesis

1. glucose-1-phosphate thymidylyltransferase
   dTTP + H+ + α-D-glucopyranose 1-phosphate -> dTDP-α-D-glucose + diphosphate  (cytosol)
   Genes: (SF3863) or (SF2102)
2. dTDP-glucose 4,6-dehydratase
   dTDP-α-D-glucose -> H2O + dTDP-4-dehydro-6-deoxy-α-D-glucopyranose  (cytosol)
   Genes: (SF2104) or (SF3862)
Subsystem: dTDP-D-beta-fucofuranose biosynthesis

1. glucose-1-phosphate thymidylyltransferase
   dTTP + H+ + α-D-glucopyranose 1-phosphate -> dTDP-α-D-glucose + diphosphate  (cytosol)
   Genes: (SF3863) or (SF2102)
2. dTDP-glucose 4,6-dehydratase
   dTDP-α-D-glucose -> H2O + dTDP-4-dehydro-6-deoxy-α-D-glucopyranose  (cytosol)
   Genes: (SF2104) or (SF3862)
Subsystem: dTDP-alpha-D-mycaminose biosynthesis

1. glucose-1-phosphate thymidylyltransferase
   dTTP + H+ + α-D-glucopyranose 1-phosphate -> dTDP-α-D-glucose + diphosphate  (cytosol)
   Genes: (SF3863) or (SF2102)
2. dTDP-glucose 4,6-dehydratase
   dTDP-α-D-glucose -> H2O + dTDP-4-dehydro-6-deoxy-α-D-glucopyranose  (cytosol)
   Genes: (SF2104) or (SF3862)
Subsystem: dTDP-N-acetylthomosamine biosynthesis

1. glucose-1-phosphate thymidylyltransferase
   dTTP + H+ + α-D-glucopyranose 1-phosphate -> dTDP-α-D-glucose + diphosphate  (cytosol)
   Genes: (SF3863) or (SF2102)
2. dTDP-glucose 4,6-dehydratase
   dTDP-α-D-glucose -> H2O + dTDP-4-dehydro-6-deoxy-α-D-glucopyranose  (cytosol)
   Genes: (SF2104) or (SF3862)
Subsystem: dTDP-D-ravidosamine and dTDP-4-acetyl-D-ravidosamine biosynthesis

1. glucose-1-phosphate thymidylyltransferase
   dTTP + H+ + α-D-glucopyranose 1-phosphate -> dTDP-α-D-glucose + diphosphate  (cytosol)
   Genes: (SF3863) or (SF2102)
2. dTDP-glucose 4,6-dehydratase
   dTDP-α-D-glucose -> H2O + dTDP-4-dehydro-6-deoxy-α-D-glucopyranose  (cytosol)
   Genes: (SF2104) or (SF3862)
Subsystem: dTDP-6-deoxy-alpha-D-allose biosynthesis

1. glucose-1-phosphate thymidylyltransferase
   dTTP + H+ + α-D-glucopyranose 1-phosphate -> dTDP-α-D-glucose + diphosphate  (cytosol)
   Genes: (SF3863) or (SF2102)
2. dTDP-glucose 4,6-dehydratase
   dTDP-α-D-glucose -> H2O + dTDP-4-dehydro-6-deoxy-α-D-glucopyranose  (cytosol)
   Genes: (SF2104) or (SF3862)
Subsystem: dTDP-beta-L-digitoxose biosynthesis

1. glucose-1-phosphate thymidylyltransferase
   dTTP + H+ + α-D-glucopyranose 1-phosphate -> dTDP-α-D-glucose + diphosphate  (cytosol)
   Genes: (SF3863) or (SF2102)
2. dTDP-glucose 4,6-dehydratase
   dTDP-α-D-glucose -> H2O + dTDP-4-dehydro-6-deoxy-α-D-glucopyranose  (cytosol)
   Genes: (SF2104) or (SF3862)
Subsystem: dTDP-L-megosamine biosynthesis

1. glucose-1-phosphate thymidylyltransferase
   dTTP + H+ + α-D-glucopyranose 1-phosphate -> dTDP-α-D-glucose + diphosphate  (cytosol)
   Genes: (SF3863) or (SF2102)
2. dTDP-glucose 4,6-dehydratase
   dTDP-α-D-glucose -> H2O + dTDP-4-dehydro-6-deoxy-α-D-glucopyranose  (cytosol)
   Genes: (SF2104) or (SF3862)
Subsystem: dTDP-3-acetamido-3,6-dideoxy-alpha-D-glucose biosynthesis

1. glucose-1-phosphate thymidylyltransferase
   dTTP + H+ + α-D-glucopyranose 1-phosphate -> dTDP-α-D-glucose + diphosphate  (cytosol)
   Genes: (SF3863) or (SF2102)
2. dTDP-glucose 4,6-dehydratase
   dTDP-α-D-glucose -> H2O + dTDP-4-dehydro-6-deoxy-α-D-glucopyranose  (cytosol)
   Genes: (SF2104) or (SF3862)
Subsystem: dTDP-3-acetamido-alpha-D-fucose biosynthesis

1. glucose-1-phosphate thymidylyltransferase
   dTTP + H+ + α-D-glucopyranose 1-phosphate -> dTDP-α-D-glucose + diphosphate  (cytosol)
   Genes: (SF3863) or (SF2102)
2. dTDP-glucose 4,6-dehydratase
   dTDP-α-D-glucose -> H2O + dTDP-4-dehydro-6-deoxy-α-D-glucopyranose  (cytosol)
   Genes: (SF2104) or (SF3862)
Subsystem: dTDP-L-mycarose biosynthesis

1. glucose-1-phosphate thymidylyltransferase
   dTTP + H+ + α-D-glucopyranose 1-phosphate -> dTDP-α-D-glucose + diphosphate  (cytosol)
   Genes: (SF3863) or (SF2102)
2. dTDP-glucose 4,6-dehydratase
   dTDP-α-D-glucose -> H2O + dTDP-4-dehydro-6-deoxy-α-D-glucopyranose  (cytosol)
   Genes: (SF2104) or (SF3862)
Subsystem: dTDP-N-acetylviosamine biosynthesis

1. glucose-1-phosphate thymidylyltransferase
   dTTP + H+ + α-D-glucopyranose 1-phosphate -> dTDP-α-D-glucose + diphosphate  (cytosol)
   Genes: (SF3863) or (SF2102)
2. dTDP-glucose 4,6-dehydratase
   dTDP-α-D-glucose -> H2O + dTDP-4-dehydro-6-deoxy-α-D-glucopyranose  (cytosol)
   Genes: (SF2104) or (SF3862)
Subsystem: dTDP-L-olivose biosynthesis

1. deoxyuridinetriphosphatase
   dUTP + H2O -> H+ + dUMP + diphosphate  (cytosol)
   Genes: SF3679
Subsystem: pyrimidine deoxyribonucleotides dephosphorylation

1. 1-deoxyxylulose-5-phosphate synthase; flavoprotein
   H+ + pyruvate + D-glyceraldehyde 3-phosphate -> 1-deoxy-D-xylulose 5-phosphate + CO2  (cytosol)
   Genes: SF0357
Subsystem: thiazole component of thiamine diphosphate biosynthesis II

1. 1-deoxyxylulose-5-phosphate synthase; flavoprotein
   H+ + pyruvate + D-glyceraldehyde 3-phosphate -> 1-deoxy-D-xylulose 5-phosphate + CO2  (cytosol)
   Genes: SF0357
Subsystem: thiazole component of thiamine diphosphate biosynthesis I

1. enterochelin synthetase, component D
   L-serine + ATP + H+ -> (L-seryl)adenylate + diphosphate  (cytosol)
   Genes: (SF0509) or (SF0495) or (SF0498)
2. ATP-dependent serine activating enzyme
   a holo-[L-seryl-carrier protein] + (L-seryl)adenylate -> an L-seryl-[L-seryl-carrier protein] + AMP + H+  (cytosol)
   Genes: SF0498
Subsystem: colibactin biosynthesis

1. enterochelin synthetase, component D
   L-serine + ATP + H+ -> (L-seryl)adenylate + diphosphate  (cytosol)
   Genes: (SF0509) or (SF0495) or (SF0498)
Subsystem: shinorine biosynthesis

1. exopolyphosphatase
   long chain polyphosphate + H2O -> long chain polyphosphate + phosphate  (cytosol)
   Genes: SF2546
2. polyphosphate kinase
   ATP + long chain polyphosphate <-> ADP + long chain polyphosphate  (cytosol)
   Genes: SF2545
Subsystem: polyphosphate metabolism

1. formate dehydrogenase (menaquinone)
   a menaquinone [cytosol] + 2 H+ [cytosol] + formate [extracellular] -> a menaquinol [cytosol] + CO2 [extracellular] + H+ [extracellular]
   Genes: (SF3968) or (SF1750) or (SF1751) or (SF3970) or (SF3969) or (SF1749)
Subsystem: formate to nitrite electron transfer

1. formate dehydrogenase (menaquinone)
   a menaquinone [cytosol] + 2 H+ [cytosol] + formate [extracellular] -> a menaquinol [cytosol] + CO2 [extracellular] + H+ [extracellular]
   Genes: (SF3968) or (SF1750) or (SF1751) or (SF3970) or (SF3969) or (SF1749)
Subsystem: formate to trimethylamine N-oxide electron transfer

1. formate dehydrogenase (menaquinone)
   a menaquinone [cytosol] + 2 H+ [cytosol] + formate [extracellular] -> a menaquinol [cytosol] + CO2 [extracellular] + H+ [extracellular]
   Genes: (SF3968) or (SF1750) or (SF1751) or (SF3970) or (SF3969) or (SF1749)
Subsystem: nitrate reduction III (dissimilatory)

1. geranyltranstransferase (farnesyldiphosphate synthase)
   geranyl diphosphate + isopentenyl diphosphate -> (2E,6E)-farnesyl diphosphate + diphosphate  (cytosol)
   Genes: SF0358
Subsystem: stellatic acid biosynthesis

1. geranyltranstransferase (farnesyldiphosphate synthase)
   geranyl diphosphate + isopentenyl diphosphate -> (2E,6E)-farnesyl diphosphate + diphosphate  (cytosol)
   Genes: SF0358
Subsystem: methyl phomopsenoate biosynthesis

1. geranyltranstransferase (farnesyldiphosphate synthase)
   geranyl diphosphate + isopentenyl diphosphate -> (2E,6E)-farnesyl diphosphate + diphosphate  (cytosol)
   Genes: SF0358
Subsystem: trans, trans-farnesyl diphosphate biosynthesis

1. geranyltranstransferase (farnesyldiphosphate synthase)
   geranyl diphosphate + isopentenyl diphosphate -> (2E,6E)-farnesyl diphosphate + diphosphate  (cytosol)
   Genes: SF0358
Subsystem: bisabolene biosynthesis (engineered)

1. geranyltranstransferase (farnesyldiphosphate synthase)
   geranyl diphosphate + isopentenyl diphosphate -> (2E,6E)-farnesyl diphosphate + diphosphate  (cytosol)
   Genes: SF0358
Subsystem: all-trans-farnesol biosynthesis

1. probable UDP-N-acetyl-D-mannosaminuronic acid transferase
   UDP-N-acetyl-α-D-mannosaminuronate + α-D-GlcNAc-PP-Und -> β-D-ManNAcA-(1→4)-α-D-GlcNAc-PP-Und + UDP + H+  (cytosol)
   Genes: SF3869
2. 4-alpha-l-fucosyltransferase
   dTDP-4-acetamido-α-D-fucose + β-D-ManNAcA-(1→4)-α-D-GlcNAc-PP-Und -> H+ + α-D-Fuc4NAc-(1→4)-β-D-ManNAcA-(1→4)-GlcNAc-PP-Und + dTDP  (cytosol)
   Genes: (SF3868) or (SF3867)
Subsystem: enterobacterial common antigen biosynthesis

1. L-fucose isomerase
   α-L-fucopyranose <-> L-fuculose  (cytosol)
   Genes: SF2816
2. L-fuculose-1-phosphate aldolase
   L-fuculose 1-phosphate -> glycerone phosphate + (S)-lactaldehyde  (cytosol)
   Genes: SF2814
Subsystem: fucose degradation

1. L-fuculose-1-phosphate aldolase
   L-fuculose 1-phosphate -> glycerone phosphate + (S)-lactaldehyde  (cytosol)
   Genes: SF2814
Subsystem: lactate biosynthesis (archaea)

1. GABA transaminase
   4-aminobutanoate + 2-oxoglutarate <-> succinate semialdehyde + L-glutamate  (cytosol)
   Genes: (SF1307) or (SF2689)
2. glutamate decarboxylase isozyme
   H+ + L-glutamate -> CO2 + 4-aminobutanoate  (cytosol)
   Genes: (SF3594) or (SF1734)
Subsystem: GABA shunt

1. GABA transaminase
   4-aminobutanoate + 2-oxoglutarate <-> succinate semialdehyde + L-glutamate  (cytosol)
   Genes: (SF1307) or (SF2689)
Subsystem: nicotine degradation I (pyridine pathway)

1. GABA transaminase
   4-aminobutanoate + 2-oxoglutarate <-> succinate semialdehyde + L-glutamate  (cytosol)
   Genes: (SF1307) or (SF2689)
Subsystem: 4-aminobutanoate degradation I

1. GABA transaminase
   4-aminobutanoate + 2-oxoglutarate <-> succinate semialdehyde + L-glutamate  (cytosol)
   Genes: (SF1307) or (SF2689)
Subsystem: 4-aminobutanoate degradation II

1. GABA transaminase
   4-aminobutanoate + 2-oxoglutarate <-> succinate semialdehyde + L-glutamate  (cytosol)
   Genes: (SF1307) or (SF2689)
Subsystem: 4-aminobutanoate degradation V

1. GABA transaminase
   4-aminobutanoate + 2-oxoglutarate <-> succinate semialdehyde + L-glutamate  (cytosol)
   Genes: (SF1307) or (SF2689)
Subsystem: 4-aminobutanoate degradation III

1. galactokinase
   α-D-galactopyranose + ATP <-> H+ + α-D-galactose 1-phosphate + ADP  (cytosol)
   Genes: (SF2108) or (SF0547)
2. UDP-galactose-4-epimerase
   UDP-α-D-glucose <-> UDP-α-D-galactose  (cytosol)
   Genes: SF0545
Subsystem: D-galactose detoxification

1. 5,10-methylene-tetrahydrofolate dehydrogenase; 5,10-methylene-tetrahydrofolate cyclohydrolase
   a 5,10-methenyltetrahydrofolate + H2O <-> an N10-formyltetrahydrofolate + H+  (cytosol)
   Genes: SF0460
2. phosphoribosylglycinamide formyltransferase 1
   an N10-formyltetrahydrofolate + N1-(5-phospho-β-D-ribosyl)glycinamide <-> a tetrahydrofolate + N2-formyl-N1-(5-phospho-β-D-ribosyl)glycinamide + H+  (cytosol)
   Genes: SF2544
Subsystem: tetrahydrofolate salvage from 5,10-methenyltetrahydrofolate

1. GDP-D-mannose dehydratase
   GDP-α-D-mannose -> GDP-4-dehydro-α-D-rhamnose + H2O  (cytosol)
   Genes: SF2116
Subsystem: GDP-N-formyl-alpha-D-perosamine biosynthesis

1. GDP-D-mannose dehydratase
   GDP-α-D-mannose -> GDP-4-dehydro-α-D-rhamnose + H2O  (cytosol)
   Genes: SF2116
Subsystem: GDP-D-perosamine biosynthesis

1. GDP-D-mannose dehydratase
   GDP-α-D-mannose -> GDP-4-dehydro-α-D-rhamnose + H2O  (cytosol)
   Genes: SF2116
Subsystem: PWY-8225

1. GDP-D-mannose dehydratase
   GDP-α-D-mannose -> GDP-4-dehydro-α-D-rhamnose + H2O  (cytosol)
   Genes: SF2116
Subsystem: GDP-6-deoxy-D-talose biosynthesis

1. GDP-D-mannose dehydratase
   GDP-α-D-mannose -> GDP-4-dehydro-α-D-rhamnose + H2O  (cytosol)
   Genes: SF2116
Subsystem: GDP-D-rhamnose biosynthesis

1. GDP-D-mannose dehydratase
   GDP-α-D-mannose -> GDP-4-dehydro-α-D-rhamnose + H2O  (cytosol)
   Genes: SF2116
Subsystem: GDP-L-fucose biosynthesis I (from GDP-D-mannose)

1. GDP-D-mannose dehydratase
   GDP-α-D-mannose -> GDP-4-dehydro-α-D-rhamnose + H2O  (cytosol)
   Genes: SF2116
Subsystem: GDP-mycosamine biosynthesis

1. GDP-D-mannose dehydratase
   GDP-α-D-mannose -> GDP-4-dehydro-α-D-rhamnose + H2O  (cytosol)
   Genes: SF2116
Subsystem: GDP-L-colitose biosynthesis

1. glucose-6-phosphate dehydrogenase
   D-glucopyranose 6-phosphate + NADP+ -> 6-phospho D-glucono-1,5-lactone + NADPH + H+  (cytosol)
   Genes: SF1862
2. isocitrate dehydrogenase
   D-threo-isocitrate + NADP+ <-> 2-oxoglutarate + CO2 + NADPH  (cytosol)
   Genes: SF1155
Subsystem: NAD/NADP-NADH/NADPH cytosolic interconversion (yeast)

1. glucose-6-phosphate dehydrogenase
   D-glucopyranose 6-phosphate + NADP+ -> 6-phospho D-glucono-1,5-lactone + NADPH + H+  (cytosol)
   Genes: SF1862
Subsystem: pentose phosphate pathway (oxidative branch) I

1. glucose-6-phosphate dehydrogenase
   D-glucopyranose 6-phosphate + NADP+ -> 6-phospho D-glucono-1,5-lactone + NADPH + H+  (cytosol)
   Genes: SF1862
Subsystem: superpathway of glycolysis and the Entner-Doudoroff pathway

1. glucose-1-phosphate adenylyltransferase
   H+ + ATP + α-D-glucopyranose 1-phosphate -> ADP-α-D-glucose + diphosphate  (cytosol)
   Genes: SF3453
2. phosphoglucomutase
   α-D-glucopyranose 1-phosphate <-> D-glucopyranose 6-phosphate  (cytosol)
   Genes: (SF0605) or (SF3216)
Subsystem: glucosylglycerol biosynthesis

1. glucose-1-phosphate uridylyltransferase
   α-D-glucopyranose 1-phosphate + H+ + UTP <-> UDP-α-D-glucose + diphosphate  (cytosol)
   Genes: SF1236
2. phosphoglucomutase
   α-D-glucopyranose 1-phosphate <-> D-glucopyranose 6-phosphate  (cytosol)
   Genes: (SF0605) or (SF3216)
Subsystem: UDP-alpha-D-glucose biosynthesis I

1. putative glucarate dehydratase
   D-glucarate -> H2O + 5-dehydro-4-deoxy-D-glucarate  (cytosol)
   Genes: (SF2801) or (SF2800)
Subsystem: D-glucarate degradation II

1. putative glucarate dehydratase
   D-glucarate -> H2O + 5-dehydro-4-deoxy-D-glucarate  (cytosol)
   Genes: (SF2801) or (SF2800)
Subsystem: D-glucarate degradation I

1. glucokinase
   D-glucopyranose + ATP -> D-glucopyranose 6-phosphate + ADP + H+  (cytosol)
   Genes: SF2454
2. glucosephosphate isomerase
   D-glucopyranose 6-phosphate <-> β-D-fructofuranose 6-phosphate  (cytosol)
   Genes: SF4180
Subsystem: sucrose degradation III (sucrose invertase)

1. trehalase 6-P hydrolase
   α,α-trehalose 6-phosphate + H2O -> D-glucopyranose 6-phosphate + D-glucopyranose  (cytosol)
   Genes: SF4251
2. glucokinase
   D-glucopyranose + ATP -> D-glucopyranose 6-phosphate + ADP + H+  (cytosol)
   Genes: SF2454
Subsystem: trehalose degradation I (low osmolarity)

1. glucokinase
   D-glucopyranose + ATP -> D-glucopyranose 6-phosphate + ADP + H+  (cytosol)
   Genes: SF2454
2. phosphoglucomutase
   α-D-glucopyranose 1-phosphate <-> D-glucopyranose 6-phosphate  (cytosol)
   Genes: (SF0605) or (SF3216)
Subsystem: trehalose degradation V

1. glucokinase
   D-glucopyranose + ATP -> D-glucopyranose 6-phosphate + ADP + H+  (cytosol)
   Genes: SF2454
2. trehalase
   α,α-trehalose + H2O -> β-D-glucopyranose + α-D-glucopyranose  (cytosol)
   Genes: (SF1200) or (SF3550)
Subsystem: trehalose degradation II (cytosolic)

1. glucokinase
   D-glucopyranose + ATP -> D-glucopyranose 6-phosphate + ADP + H+  (cytosol)
   Genes: SF2454
2. phosphoglucomutase
   α-D-glucopyranose 1-phosphate <-> D-glucopyranose 6-phosphate  (cytosol)
   Genes: (SF0605) or (SF3216)
Subsystem: GDP-glucose biosynthesis

1. gluconokinase 2
   ATP + D-gluconate -> H+ + D-gluconate 6-phosphate + ADP  (cytosol)
   Genes: SF3459
Subsystem: D-gluconate degradation

1. gluconokinase 2
   ATP + D-gluconate -> H+ + D-gluconate 6-phosphate + ADP  (cytosol)
   Genes: SF3459
Subsystem: L-idonate degradation

1. D-Glucono-1,5-lactone lactonohydrolase
   D-glucono-1,5-lactone + H2O -> H+ + D-gluconate  (cytosol)
2. gluconokinase 2
   ATP + D-gluconate -> H+ + D-gluconate 6-phosphate + ADP  (cytosol)
   Genes: SF3459
Subsystem: sorbitol biosynthesis II